Pathway: Teichoic acid biosynthesis - Lysinibacillus sp. PLM2
KEGG pathway lyp00552
Organism: Lysinibacillus sp. PLM2 (Prokaryotes > Bacteria > Bacilli > Lysinibacillus)
Genes are placed on KEGG's reference pathway by orthology. The organism may not use every step.
Class: Metabolism > Glycan biosynthesis and metabolism

Teichoic acids (TAs) are a class of cell surface glycopolymers found in the cell wall of Gram-positive bacteria. They are anionic polymers consisting of glycerol phosphate (GroP) or ribitol phosphate (RboP) repeat units linked by phosphodiester bonds. There are two types of teichoic acids: wall teichoic acid (WTA), which is attached to peptidoglycan by a disaccharide linkage unit, and lipoteichoic acid (LTA), which is attached to the plasma membrane by the Glc-DAG anchor. The repat units of both WTA and LTA may further be modified by glycosyl residues and/or D-alanine esters, generating structural variations.

Reactions:
* di-trans,poly-cis-Undecaprenyl diphosphate => di-trans,poly-cis-Undecaprenyl phosphate. di-trans,poly-cis-Undecaprenyl diphosphate + H2O <=> di-trans,poly-cis-Undecaprenyl phosphate + Orthophosphate (R05627, EC 3.6.1.27). Catalysed by undecaprenyl-diphosphatase: uppP (MTP04_03000).
* UDP-N-acetyl-D-glucosamine + di-trans,poly-cis-Undecaprenyl phosphate => N-Acetyl-alpha-D-glucosaminyl-diphospho-ditrans,octacis-undecaprenol. UDP-N-acetyl-D-glucosamine + di-trans,poly-cis-Undecaprenyl phosphate <=> N-Acetyl-alpha-D-glucosaminyl-diphospho-ditrans,octacis-undecaprenol + UMP (R12859, EC 2.7.8.33). Catalysed by UDP-GlcNAc:undecaprenyl-phosphate/decaprenyl-phosphate GlcNAc-1-phosphate transferase: MTP04_09050.
* N-Acetyl-alpha-D-glucosaminyl-diphospho-ditrans,octacis-undecaprenol + UDP-N-acetyl-D-mannosamine => N-Acetyl-beta-D-mannosaminyl-(1->4)-N-acetyl-alpha-D-glucosaminyl-diphospho-ditrans,octacis-undecaprenol. UDP-N-acetyl-D-mannosamine + N-Acetyl-alpha-D-glucosaminyl-diphospho-ditrans,octacis-undecaprenol <=> N-Acetyl-beta-D-mannosaminyl-(1->4)-N-acetyl-alpha-D-glucosaminyl-diphospho-ditrans,octacis-undecaprenol + UDP (R06129, EC 2.4.1.187). Catalysed by N-acetylglucosaminyldiphosphoundecaprenol N-acetyl-beta-D-mannosaminyltransferase: MTP04_07830.
* UDP-N-acetyl-alpha-D-glucosamine => UDP-2-acetamido-4-dehydro-2,6-dideoxyglucose. UDP-N-acetyl-alpha-D-glucosamine <=> UDP-2-acetamido-4-dehydro-2,6-dideoxyglucose + H2O (R10266, EC 4.2.1.135). Catalysed by UDP-N-acetylglucosamine 4,6-dehydratase: MTP04_07880, MTP04_13490.
* UDP-D-glucose + 1,2-Diacyl-sn-glycerol => beta-Glc-DAG. UDP-D-glucose + 1,2-Diacyl-sn-glycerol <=> UDP + beta-Glc-DAG (R12898, EC 2.4.1.315). Catalysed by processive 1,2-diacylglycerol beta-glucosyltransferase: ugtP (MTP04_36290).
* UDP-D-glucose + beta-Glc-DAG => Glc2-DAG. UDP-D-glucose + beta-Glc-DAG <=> UDP + Glc2-DAG (R12899, EC 2.4.1.315). Catalysed by processive 1,2-diacylglycerol beta-glucosyltransferase: ugtP.
* Phosphatidylglycerol + Glc2-DAG => GroP-Glc2DAG. Phosphatidylglycerol + Glc2-DAG <=> 1,2-Diacyl-sn-glycerol + GroP-Glc2DAG (R12900, EC 2.7.8.20). Catalysed by lipoteichoic acid synthase: yqgS (MTP04_22940), MTP04_33030.
* Phosphatidylglycerol + GroP-Glc2DAG => Polyglycerolphosphate lipoteichoic acid. n Phosphatidylglycerol + GroP-Glc2DAG <=> n 1,2-Diacyl-sn-glycerol + Polyglycerolphosphate lipoteichoic acid (R12901). Catalysed by lipoteichoic acid synthase: yqgS, MTP04_33030.
* Phosphatidylglycerol + GroP-Gal-Glc-DAG => Polyglycerolphosphate lipoteichoic acid. n Phosphatidylglycerol + GroP-Gal-Glc-DAG <=> n 1,2-Diacyl-sn-glycerol + Polyglycerolphosphate lipoteichoic acid (R12813). Catalysed by lipoteichoic acid synthase: yqgS, MTP04_33030.

Other genes on the map:
* lytR (MTP04_09000): transcriptional regulator LytR [K01005; EC 2.7.8.-]
* MTP04_09090: LytR family transcriptional regulator [K01005; EC 2.7.8.-]
* MTP04_17330: LytR family transcriptional regulator [K01005; EC 2.7.8.-]
* MTP04_36620: hypothetical protein [K01005; EC 2.7.8.-]
